AGORA2 Enterococcus faecalis B4674: Transport, extracellular (part 1 of 2)
Organism: Enterococcus faecalis B4674
174 reactions and 182 genes.

1. 1,5-Diaminopentane (cadaverine) export
   1,5-Diaminopentane [cytosol] => 1,5-Diaminopentane [extracellular space]

2. 2-Oxobutanoate transport via proton symport, reversible
   2-Oxobutanoate [extracellular space] + H+ [extracellular space] <=> 2-Oxobutanoate [cytosol] + H+ [cytosol]

3. 4-aminobenzoic acid transport via proton symport
   4-Aminobenzoate [extracellular space] + H+ [extracellular space] => 4-Aminobenzoate [cytosol] + H+ [cytosol]

4. 5-Fluorouracil transport via Faciliated Diffusion
   5-Fluorouracil [extracellular space] <=> 5-Fluorouracil [cytosol]

5. Acetaldehyde Reversible Transport
   Acetaldehyde [extracellular space] <=> Acetaldehyde [cytosol]

6. N-acetylglucosamine transport via proton symport irreversible
   N-acetyl-D-glucosamine [extracellular space] + H+ [extracellular space] => N-acetyl-D-glucosamine [cytosol] + H+ [cytosol]

7. N-Acetyl-D-glucosamine transport via PEP:Pyr PTS, EC 2.7.1.69
   N-acetyl-D-glucosamine [extracellular space] + Phosphoenolpyruvate [cytosol] => N-acetyl-D-glucosamine 6-phosphate(2-) [cytosol] + Pyruvate [cytosol]
   Genes: unknown gene and (SQQ_RS06065 or SQQ_RS10840 or SQQ_RS06060) and (SQQ_RS06060 or SQQ_RS10840 or SQQ_RS06065) and SQQ_RS06895

8. Transport of Pyruvate Reversible via Proton Symport
   H+ [extracellular space] + Pyruvate [extracellular space] <=> H+ [cytosol] + Pyruvate [cytosol]

9. R acetoin diffusion
   (R)-Acetoin [extracellular space] <=> (R)-Acetoin [cytosol]

10. acetate transporter
   Acetate [extracellular space] <=> Acetate [cytosol]

11. adenine transport in via proton symport
   Adenine [extracellular space] + H+ [extracellular space] => Adenine [cytosol] + H+ [cytosol]

12. Adenosine Transport Cnt3
   Adenosine [extracellular space] + H+ [extracellular space] <=> Adenosine [cytosol] + H+ [cytosol]

13. Adenosylcobalamin transport via ABC system
   Adenosylcobalamin [extracellular space] + ATP [cytosol] + H2O [cytosol] => Adenosylcobalamin [cytosol] + ADP [cytosol] + H+ [cytosol] + phosphate [cytosol]
   Genes: 1157410.3.1331_56.peg

14. L-alanyl-L-aspartate transport via ABC system
   L-alanyl-L-aspartate [extracellular space] + ATP [cytosol] + H2O [cytosol] => ADP [cytosol] + L-alanyl-L-aspartate [cytosol] + H+ [cytosol] + phosphate [cytosol]
   Genes: (SQQ_RS07825 or SQQ_RS18320) or (SQQ_RS18310 or SQQ_RS07815) or (SQQ_RS07820 or SQQ_RS18325) or (SQQ_RS12140 or SQQ_RS17990 or SQQ_RS10830 or SQQ_RS16155 or SQQ_RS20510 or SQQ_RS05340 or SQQ_RS20515 or SQQ_RS08625 or SQQ_RS07800 or SQQ_RS18305 or SQQ_RS18185 or SQQ_RS07345 or SQQ_RS19670)

15. L-alanyl-L-glutamine transport via ABC system
   L-alanyl-L-glutamine [extracellular space] + ATP [cytosol] + H2O [cytosol] => ADP [cytosol] + L-alanyl-L-glutamine [cytosol] + H+ [cytosol] + phosphate [cytosol]
   Genes: (SQQ_RS07825 or SQQ_RS18320) or (SQQ_RS18310 or SQQ_RS07815) or (SQQ_RS18325 or SQQ_RS07820) or (SQQ_RS17990 or SQQ_RS12140 or SQQ_RS20510 or SQQ_RS05340 or SQQ_RS10830 or SQQ_RS16155 or SQQ_RS18305 or SQQ_RS18185 or SQQ_RS07800 or SQQ_RS20515 or SQQ_RS08625 or SQQ_RS07345 or SQQ_RS19670)

16. L-alanyl-L-glutamate transport via ABC system
   L-alanyl-L-glutamate [extracellular space] + ATP [cytosol] + H2O [cytosol] => ADP [cytosol] + L-alanyl-L-glutamate [cytosol] + H+ [cytosol] + phosphate [cytosol]
   Genes: (SQQ_RS07825 or SQQ_RS18320) or (SQQ_RS18310 or SQQ_RS07815) or (SQQ_RS18325 or SQQ_RS07820) or (SQQ_RS08625 or SQQ_RS20515 or SQQ_RS18185 or SQQ_RS18305 or SQQ_RS07800 or SQQ_RS19670 or SQQ_RS07345 or SQQ_RS17990 or SQQ_RS12140 or SQQ_RS16155 or SQQ_RS10830 or SQQ_RS05340 or SQQ_RS20510)

17. L-alanylglycine transport via ABC system
   L-alanylglycine [extracellular space] + ATP [cytosol] + H2O [cytosol] => ADP [cytosol] + L-alanylglycine [cytosol] + H+ [cytosol] + phosphate [cytosol]
   Genes: (SQQ_RS18320 or SQQ_RS07825) or (SQQ_RS07815 or SQQ_RS18310) or (SQQ_RS18325 or SQQ_RS07820) or (SQQ_RS07345 or SQQ_RS19670 or SQQ_RS20515 or SQQ_RS08625 or SQQ_RS18185 or SQQ_RS18305 or SQQ_RS07800 or SQQ_RS10830 or SQQ_RS16155 or SQQ_RS20510 or SQQ_RS05340 or SQQ_RS12140 or SQQ_RS17990)

18. L-alanyl-L-histidine transport via ABC system
   L-alanyl-L-histidine [extracellular space] + ATP [cytosol] + H2O [cytosol] => ADP [cytosol] + L-alanyl-L-histidine [cytosol] + H+ [cytosol] + phosphate [cytosol]
   Genes: (SQQ_RS07825 or SQQ_RS18320) or (SQQ_RS07815 or SQQ_RS18310) or (SQQ_RS07820 or SQQ_RS18325) or (SQQ_RS08625 or SQQ_RS20515 or SQQ_RS18305 or SQQ_RS18185 or SQQ_RS07800 or SQQ_RS19670 or SQQ_RS07345 or SQQ_RS17990 or SQQ_RS12140 or SQQ_RS16155 or SQQ_RS10830 or SQQ_RS05340 or SQQ_RS20510)

19. L-alanyl-L-leucine transport via ABC system
   L-alanyl-L-leucine [extracellular space] + ATP [cytosol] + H2O [cytosol] => ADP [cytosol] + L-alanyl-L-leucine [cytosol] + H+ [cytosol] + phosphate [cytosol]
   Genes: (SQQ_RS18320 or SQQ_RS07825) or (SQQ_RS07815 or SQQ_RS18310) or (SQQ_RS07820 or SQQ_RS18325) or (SQQ_RS16155 or SQQ_RS10830 or SQQ_RS05340 or SQQ_RS20510 or SQQ_RS12140 or SQQ_RS17990 or SQQ_RS19670 or SQQ_RS07345 or SQQ_RS08625 or SQQ_RS20515 or SQQ_RS07800 or SQQ_RS18305 or SQQ_RS18185)

20. Transport of Alanine via Pat4
   L-alanine [extracellular space] <=> L-alanine [cytosol]
   Genes: 1157410.3.818.peg

21. L-alanyl-L-threonine transport via ABC system
   L-alanyl-L-threonine [extracellular space] + ATP [cytosol] + H2O [cytosol] => ADP [cytosol] + L-alanyl-L-threonine [cytosol] + H+ [cytosol] + phosphate [cytosol]
   Genes: (SQQ_RS18320 or SQQ_RS07825) or (SQQ_RS07815 or SQQ_RS18310) or (SQQ_RS07820 or SQQ_RS18325) or (SQQ_RS17990 or SQQ_RS12140 or SQQ_RS05340 or SQQ_RS20510 or SQQ_RS16155 or SQQ_RS10830 or SQQ_RS18185 or SQQ_RS18305 or SQQ_RS07800 or SQQ_RS08625 or SQQ_RS20515 or SQQ_RS19670 or SQQ_RS07345)

22. Allatoin transport in via proton symport
   Allantoin [extracellular space] + H+ [extracellular space] <=> Allantoin [cytosol] + H+ [cytosol]
   Genes: SQQ_RS19065 or SQQ_RS17790

23. arbutin transport via PEP:Pyr PTS
   Arbutin [extracellular space] + Phosphoenolpyruvate [cytosol] => Arbutin 6-phosphate [cytosol] + Pyruvate [cytosol]
   Genes: SQQ_RS06895 and (SQQ_RS04050 or SQQ_RS11270 or SQQ_RS15575) and (SQQ_RS15575 or SQQ_RS04050 or SQQ_RS11270) and (SQQ_RS11270 or SQQ_RS04050 or SQQ_RS15575) and unknown gene

24. L-arabinose transport via ABC system, EC 3.6.3.17
   L-arabinose [extracellular space] + ATP [cytosol] + H2O [cytosol] => ADP [cytosol] + L-arabinose [cytosol] + H+ [cytosol] + phosphate [cytosol]
   Genes: (SQQ_RS14210 and SQQ_RS14200 and SQQ_RS14205) or SQQ_RS07955

25. L-arginine transport via ABC system, EC 3.6.3.21
   L-arginine [extracellular space] + ATP [cytosol] + H2O [cytosol] => ADP [cytosol] + L-arginine [cytosol] + H+ [cytosol] + phosphate [cytosol]
   Genes: 1157410.3.3089_30.peg or 1157410.3.618_30.peg

26. Y+Lat2 Utilized Transport
   L-arginine [extracellular space] + Ornithine [cytosol] <=> L-arginine [cytosol] + Ornithine [extracellular space]
   Genes: 1157410.3.2998.peg

27. L arginine transport in via proton symport
   L-arginine [extracellular space] + H+ [extracellular space] => L-arginine [cytosol] + H+ [cytosol]

28. arsenobetaine transport in via ABC system
   Arsenobetaine [extracellular space] + ATP [cytosol] + H2O [cytosol] => ADP [cytosol] + Arsenobetaine [cytosol] + H+ [cytosol] + phosphate [cytosol]
   Genes: SQQ_RS15770 and SQQ_RS15765 and SQQ_RS15770

29. L-asparagine reversible transport via proton symport
   L-asparagine [extracellular space] + H+ [extracellular space] <=> L-asparagine [cytosol] + H+ [cytosol]

30. L-aspartate reversible transport via proton symport
   L-aspartate [extracellular space] + H+ [extracellular space] <=> L-aspartate [cytosol] + H+ [cytosol]

31. Calcium transport via proton antiport, irreversible
   calcium(2+) [extracellular space] + H+ [cytosol] => calcium(2+) [cytosol] + H+ [extracellular space]

32. Cob(1)alamin transport via ABC system, EC 3.6.3.33
   ATP [cytosol] + Cob(I)alamin [extracellular space] + H2O [cytosol] => ADP [cytosol] + Cob(I)alamin [cytosol] + H+ [cytosol] + phosphate [cytosol]
   Genes: unknown gene and SQQ_RS11420 and SQQ_RS11415 and SQQ_RS11425

33. Cob(II)alamin transport via ABC system
   ATP [cytosol] + Cob(II)alamin [extracellular space] + H2O [cytosol] => ADP [cytosol] + Cob(II)alamin [cytosol] + H+ [cytosol] + phosphate [cytosol]
   Genes: SQQ_RS11415 and SQQ_RS11420 and SQQ_RS11425

34. cadmium transport out via ABC system, EC 3.6.3.3, 3.6.3.46
   ATP [cytosol] + Cadmium [cytosol] + H2O [cytosol] => ADP [cytosol] + Cadmium [extracellular space] + H+ [cytosol] + phosphate [cytosol]
   Genes: SQQ_RS15695 or SQQ_RS07120 or SQQ_RS07645 or SQQ_RS10285

35. cellobiose transport via PEPPyr PTS
   cellobiose [extracellular space] + Phosphoenolpyruvate [cytosol] => 6-Phospho-beta-D-glucosyl-(1,4)-D-glucose [cytosol] + Pyruvate [cytosol]
   Genes: ((SQQ_RS10900 or SQQ_RS07470 or SQQ_RS08345 or SQQ_RS14375 or SQQ_RS09110 or SQQ_RS08315 or SQQ_RS04155 or SQQ_RS12415) and SQQ_RS08340) or (SQQ_RS12035 or SQQ_RS08310 or SQQ_RS09105 or SQQ_RS08335)

36. L-cysteinylglycine transport via ABC system
   ATP [cytosol] + L-cysteinylglycine [extracellular space] + H2O [cytosol] => ADP [cytosol] + L-cysteinylglycine [cytosol] + H+ [cytosol] + phosphate [cytosol]
   Genes: (SQQ_RS18320 or SQQ_RS07825) or (SQQ_RS07815 or SQQ_RS18310) or (SQQ_RS07820 or SQQ_RS18325) or (SQQ_RS17990 or SQQ_RS12140 or SQQ_RS16155 or SQQ_RS10830 or SQQ_RS05340 or SQQ_RS20510 or SQQ_RS08625 or SQQ_RS20515 or SQQ_RS18305 or SQQ_RS07800 or SQQ_RS18185 or SQQ_RS19670 or SQQ_RS07345)

37. choline transport via ABC system
   ATP [cytosol] + Choline [extracellular space] + H2O [cytosol] => ADP [cytosol] + Choline [cytosol] + H+ [cytosol] + phosphate [cytosol]
   Genes: SQQ_RS07610 and SQQ_RS07605 and SQQ_RS07595 and SQQ_RS07600

38. Choline ABC transport
   ATP [cytosol] + Choline sulfate [extracellular space] + H2O [cytosol] => ADP [cytosol] + Choline sulfate [cytosol] + H+ [cytosol] + phosphate [cytosol]
   Genes: SQQ_RS07610 and SQQ_RS07600 and SQQ_RS07605 and SQQ_RS07595

39. citrate transport in via proton symport
   Citrate [extracellular space] + H+ [extracellular space] => Citrate [cytosol] + H+ [cytosol]

40. CO2 Transporter via Diffusion
   CO2 [extracellular space] <=> CO2 [cytosol]

41. cobalt transport in/out via permease (no H+)
   Co2+ [cytosol] <=> Co2+ [extracellular space]
   Genes: SQQ_RS08185

42. L-carnitine transport via ABC system
   ATP [cytosol] + L-Carnitine [extracellular space] + H2O [cytosol] => ADP [cytosol] + L-Carnitine [cytosol] + H+ [cytosol] + phosphate [cytosol]
   Genes: SQQ_RS07600 and SQQ_RS07605 and SQQ_RS07595 and SQQ_RS07610

43. cytosine transport in via proton symport
   cytosine [extracellular space] + H+ [extracellular space] => cytosine [cytosol] + H+ [cytosol]
   Genes: SQQ_RS19065

44. Crotono-betaine ABC transport
   ATP [cytosol] + crotonobetaine [extracellular space] + H2O [cytosol] => ADP [cytosol] + crotonobetaine [cytosol] + H+ [cytosol] + phosphate [cytosol]
   Genes: SQQ_RS15770 and SQQ_RS15765 and SQQ_RS15770

45. L-cysteine reversible transport via proton symport
   L-cysteine [extracellular space] + H+ [extracellular space] <=> L-cysteine [cytosol] + H+ [cytosol]

46. Gemcitabine (2,2-difluorodeoxycytidine) Purine nucleoside ABC transporter
   ATP [cytosol] + Gemcitabine [extracellular space] + H2O [cytosol] => ADP [cytosol] + Gemcitabine [cytosol] + H+ [cytosol] + phosphate [cytosol]
   Genes: 1157410.3.3025_22.peg or 1157410.3.3026_22.peg or 1157410.3.3027_23.peg or 1157410.3.3028_24.peg or 1157410.3.3029_25.peg

47. 2,2-Difluorodeoxyuridine export
   2,2-Difluorodeoxyuridine [cytosol] => 2,2-Difluorodeoxyuridine [extracellular space]
   Genes: 1157410.3.3025_22.peg or 1157410.3.3026_22.peg or 1157410.3.3027_23.peg or 1157410.3.3028_24.peg or 1157410.3.3029_25.peg

48. L-Dopa/Dopamine antiport
   L-dopa [extracellular space] + Dopamine [cytosol] <=> L-dopa [cytosol] + Dopamine [extracellular space]
   Genes: 1157410.3.371.peg

49. L-Dopa/Dopamine antiport via Na+ and proton
   L-dopa [extracellular space] + Dopamine [cytosol] + H+ [cytosol] + Sodium [extracellular space] <=> L-dopa [cytosol] + Dopamine [extracellular space] + H+ [extracellular space] + Sodium [cytosol]
   Genes: 1157410.3.372.peg

50. Deoxyribose transport via ABC system
   ATP [cytosol] + 2-deoxy-D-ribose [extracellular space] + H2O [cytosol] => ADP [cytosol] + 2-deoxy-D-ribose [cytosol] + H+ [cytosol] + phosphate [cytosol]
   Genes: unknown gene and SQQ_RS17605 and unknown genes

51. Ethanolamine transport in via proton symport
   Ethanolamine [extracellular space] + H+ [extracellular space] => Ethanolamine [cytosol] + H+ [cytosol]
   Genes: SQQ_RS11325

52. ethanol reversible transport via proton symport
   Ethanol [extracellular space] + H+ [extracellular space] <=> Ethanol [cytosol] + H+ [cytosol]

53. 5-fluorocytosine transport via Faciliated Diffusion
   5-Fluorocytosine [extracellular space] <=> 5-Fluorocytosine [cytosol]

54. iron (II) transport via ABC system
   ATP [cytosol] + Fe2+ [extracellular space] + H2O [cytosol] => ADP [cytosol] + Fe2+ [cytosol] + H+ [cytosol] + phosphate [cytosol]
   Genes: SQQ_RS05040

55. iron (III) transport via ABC system, EC 3.6.3.30
   ATP [cytosol] + Fe3+ [extracellular space] + H2O [cytosol] => ADP [cytosol] + Fe3+ [cytosol] + H+ [cytosol] + phosphate [cytosol]

56. Ferrichrome transport via ABC module
   ATP [cytosol] + Ferrichrome [extracellular space] + H2O [cytosol] => ADP [cytosol] + Ferrichrome [cytosol] + H+ [cytosol] + phosphate [cytosol]
   Genes: (SQQ_RS18195 and (SQQ_RS18205 or SQQ_RS18200) and SQQ_RS18190) or unknown genes and SQQ_RS20070 and unknown gene)

57. Folate Transport by ABCa11
   ATP [cytosol] + Folate [cytosol] + H2O [cytosol] => ADP [cytosol] + Folate [extracellular space] + H+ [cytosol] + phosphate [cytosol]
   Genes: 1157410.3.663_25.peg

58. Folate secretion
   Folate [cytosol] => Folate [extracellular space]

59. formate transport in via proton symport
   Formate [extracellular space] + H+ [extracellular space] <=> Formate [cytosol] + H+ [cytosol]
   Genes: SQQ_RS18130 or SQQ_RS10215

60. D-fructose transport via PEP:Pyr PTS
   D-Fructose [extracellular space] + Phosphoenolpyruvate [cytosol] => D-Fructose 1-phosphate [cytosol] + Pyruvate [cytosol]
   Genes: SQQ_RS06925 and unknown gene and SQQ_RS06925 and SQQ_RS06895 and SQQ_RS06925

61. Transport of D-Fructose via Uniport
   D-Fructose [extracellular space] <=> D-Fructose [cytosol]

62. Galactitol transport via PEP:Pyr PTS
   galactitol [extracellular space] + Phosphoenolpyruvate [cytosol] => Galactitol 1-phosphate [cytosol] + Pyruvate [cytosol]
   Genes: unknown genes and SQQ_RS06895

63. D-galactose transport via ABC system, EC 3.6.3.17
   ATP [cytosol] + D-Galactose [extracellular space] + H2O [cytosol] => ADP [cytosol] + D-Galactose [cytosol] + H+ [cytosol] + phosphate [cytosol]

64. Galactose Transport (Uniport)
   D-Galactose [extracellular space] <=> D-Galactose [cytosol]

65. D-glucosamine transport via PEP:Pyr PTS
   D-Glucosamine [extracellular space] + Phosphoenolpyruvate [cytosol] => D-Glucosamine 6-phosphate [cytosol] + Pyruvate [cytosol]
   Genes: SQQ_RS06895 and unknown gene

66. gbbtn[c] ABC transport
   ATP [cytosol] + gamma-butyrobetaine [extracellular space] + H2O [cytosol] => ADP [cytosol] + gamma-butyrobetaine [cytosol] + H+ [cytosol] + phosphate [cytosol]
   Genes: SQQ_RS15770 and SQQ_RS15770 and SQQ_RS15765

67. D-gluconate transport via proton symport, reversible
   D-gluconate [extracellular space] + H+ [extracellular space] <=> D-gluconate [cytosol] + H+ [cytosol]

68. D-glucose transport via ABC system, EC 3.6.3.17
   ATP [cytosol] + D-glucose [extracellular space] + H2O [cytosol] => ADP [cytosol] + D-glucose [cytosol] + H+ [cytosol] + phosphate [cytosol]
   Genes: (SQQ_RS14210 and SQQ_RS14200 and SQQ_RS14205) or SQQ_RS07955

69. D-glucose transport via PEP:Pyr PTS
   D-glucose [extracellular space] + Phosphoenolpyruvate [cytosol] => D-Glucose 6-phosphate [cytosol] + Pyruvate [cytosol]
   Genes: unknown genes and SQQ_RS14980) or (SQQ_RS06895 and unknown genes and SQQ_RS14980) or ((SQQ_RS19505 or SQQ_RS08050) and (SQQ_RS08050 or SQQ_RS19505))

70. L-glutamine transport via ABC system, EC 3.6.3.21
   ATP [cytosol] + L-glutamine [extracellular space] + H2O [cytosol] => ADP [cytosol] + L-glutamine [cytosol] + H+ [cytosol] + phosphate [cytosol]
   Genes: 1157410.3.1365_24.peg

71. L-glutamate transport via proton symport, reversible
   L-glutamate [extracellular space] + H+ [extracellular space] <=> L-glutamate [cytosol] + H+ [cytosol]
   Genes: SQQ_RS04615

72. Glycyl-L-asparagine transport via ABC system
   ATP [cytosol] + Glycyl-L-asparagine [extracellular space] + H2O [cytosol] => ADP [cytosol] + Glycyl-L-asparagine [cytosol] + H+ [cytosol] + phosphate [cytosol]
   Genes: (SQQ_RS07825 or SQQ_RS18320) or (SQQ_RS18310 or SQQ_RS07815) or (SQQ_RS07820 or SQQ_RS18325) or (SQQ_RS12140 or SQQ_RS17990 or SQQ_RS05340 or SQQ_RS20510 or SQQ_RS16155 or SQQ_RS10830 or SQQ_RS18305 or SQQ_RS07800 or SQQ_RS18185 or SQQ_RS08625 or SQQ_RS20515 or SQQ_RS19670 or SQQ_RS07345)

73. Glycyl-L-aspartate transport via ABC system
   ATP [cytosol] + Glycyl-L-aspartate [extracellular space] + H2O [cytosol] => ADP [cytosol] + Glycyl-L-aspartate [cytosol] + H+ [cytosol] + phosphate [cytosol]
   Genes: (SQQ_RS07825 or SQQ_RS18320) or (SQQ_RS07815 or SQQ_RS18310) or (SQQ_RS18325 or SQQ_RS07820) or (SQQ_RS07800 or SQQ_RS18305 or SQQ_RS18185 or SQQ_RS08625 or SQQ_RS20515 or SQQ_RS19670 or SQQ_RS07345 or SQQ_RS17990 or SQQ_RS12140 or SQQ_RS05340 or SQQ_RS20510 or SQQ_RS16155 or SQQ_RS10830)

74. Glycine betaine transport via ABC system
   ATP [cytosol] + glycine betaine [extracellular space] + H2O [cytosol] => ADP [cytosol] + glycine betaine [cytosol] + H+ [cytosol] + phosphate [cytosol]
   Genes: (SQQ_RS15770 and SQQ_RS15765 and SQQ_RS15770) or SQQ_RS06715 or SQQ_RS06720 or SQQ_RS15765

75. Gly-Cys ABC transporter
   ATP [cytosol] + Gly-Cys [extracellular space] + H2O [cytosol] => ADP [cytosol] + Gly-Cys [cytosol] + H+ [cytosol] + phosphate [cytosol]
   Genes: (SQQ_RS07825 or SQQ_RS18320) or (SQQ_RS07815 or SQQ_RS18310) or (SQQ_RS07820 or SQQ_RS18325) or (SQQ_RS10830 or SQQ_RS16155 or SQQ_RS20510 or SQQ_RS05340 or SQQ_RS17990 or SQQ_RS12140 or SQQ_RS07345 or SQQ_RS19670 or SQQ_RS20515 or SQQ_RS08625 or SQQ_RS07800 or SQQ_RS18305 or SQQ_RS18185)

76. Glycerol Transport via Channel
   Glycerol [cytosol] <=> Glycerol [extracellular space]
   Genes: SQQ_RS12770 or SQQ_RS12305

77. Glycyl-L-glutamine transport via ABC system
   ATP [cytosol] + Glycyl-L-glutamine [extracellular space] + H2O [cytosol] => ADP [cytosol] + Glycyl-L-glutamine [cytosol] + H+ [cytosol] + phosphate [cytosol]
   Genes: (SQQ_RS18320 or SQQ_RS07825) or (SQQ_RS18310 or SQQ_RS07815) or (SQQ_RS18325 or SQQ_RS07820) or (SQQ_RS12140 or SQQ_RS17990 or SQQ_RS05340 or SQQ_RS20510 or SQQ_RS16155 or SQQ_RS10830 or SQQ_RS18305 or SQQ_RS18185 or SQQ_RS07800 or SQQ_RS08625 or SQQ_RS20515 or SQQ_RS19670 or SQQ_RS07345)

78. Glycyl-L-glutamate transport via ABC system
   ATP [cytosol] + Glycyl-L-glutamate [extracellular space] + H2O [cytosol] => ADP [cytosol] + Glycyl-L-glutamate [cytosol] + H+ [cytosol] + phosphate [cytosol]
   Genes: (SQQ_RS18320 or SQQ_RS07825) or (SQQ_RS07815 or SQQ_RS18310) or (SQQ_RS07820 or SQQ_RS18325) or (SQQ_RS12140 or SQQ_RS17990 or SQQ_RS05340 or SQQ_RS20510 or SQQ_RS16155 or SQQ_RS10830 or SQQ_RS18185 or SQQ_RS18305 or SQQ_RS07800 or SQQ_RS08625 or SQQ_RS20515 or SQQ_RS19670 or SQQ_RS07345)

79. Transport of Glycylleucine by the Apical Pept1 Amino Acid Transporters
   Glycylleucine [extracellular space] + H+ [extracellular space] => Glycylleucine [cytosol] + H+ [cytosol]
   Genes: (SQQ_RS07825 or SQQ_RS18320) or (SQQ_RS18310 or SQQ_RS07815) or (SQQ_RS18325 or SQQ_RS07820) or (SQQ_RS07345 or SQQ_RS19670 or SQQ_RS18185 or SQQ_RS18305 or SQQ_RS07800 or SQQ_RS20515 or SQQ_RS08625 or SQQ_RS20510 or SQQ_RS05340 or SQQ_RS10830 or SQQ_RS16155 or SQQ_RS17990 or SQQ_RS12140)

80. Glycyl-L-methionine transport via ABC system
   ATP [cytosol] + Glycyl-L-methionine [extracellular space] + H2O [cytosol] => ADP [cytosol] + Glycyl-L-methionine [cytosol] + H+ [cytosol] + phosphate [cytosol]
   Genes: (SQQ_RS18320 or SQQ_RS07825) or (SQQ_RS18310 or SQQ_RS07815) or (SQQ_RS18325 or SQQ_RS07820) or (SQQ_RS16155 or SQQ_RS10830 or SQQ_RS05340 or SQQ_RS20510 or SQQ_RS17990 or SQQ_RS12140 or SQQ_RS19670 or SQQ_RS07345 or SQQ_RS08625 or SQQ_RS20515 or SQQ_RS07800 or SQQ_RS18305 or SQQ_RS18185)